Amino sugar and nucleotide sugar metabolism in Francisella tularensis subsp. novicida
Subsystem of 264.27 (emmamglass/PATHGENN), a genome-scale metabolic model of Francisella tularensis subsp. novicida. It holds 13 reactions and 14 genes.
The model file names no subsystems; reactions are grouped by the subsystem or pathway that their identifiers have in BiGG, VMH, KEGG or MetaCyc, so a group may be only a fragment of its pathway.
Identifiers like sniv:SFSGTM_08840 are KEGG genes, often of other species, which seem to stand in for this genome's matching genes.

1. Udp-4-Deoxy-4-Formamido-L-Arabinose:Undecaprenyl-Phosphate 4-Deoxy-4-Formamido-L-Arabinosyltransferase (rxn07476_c), EC 2.4.2.-, 2.7.8.30
   H+ + Undecaprenylphosphate + UDP-L-Ara4FN <=> Undecaprenyl phosphate alpha-L-Ara4FN + UDP  (cytosol)
   Genes: sniv:SFSGTM_08840 or dbr:Deba_2097

2. chitobiose N-acetylglucosaminohydrolase (rxn15005_c), EC 3.2.1.52
   Chitobiose + H2O <=> 2 N-Acetyl-beta-D-glucosamine  (cytosol)
   Genes: ark:D6B99_12610 or ftd:AS84_1734 or ftd:AS84_1026

3. UDP-N-acetylmuramate:NADP+ oxidoreductase (rxn02285_c), EC 1.1.1.158, 1.3.1.98
   UDP-MurNAc + NADP <=> UDP-N-acetylglucosamine enolpyruvate + NADPH + H+  (cytosol)
   Genes: ftw:FTW_0742

4. UDP-N-acetylmuramate:NADP+ oxidoreductase (rxn02284_c), EC 1.1.1.158, 1.3.1.98
   UDP-MurNAc + NAD <=> NADH + H+ + UDP-N-acetylglucosamine enolpyruvate  (cytosol)
   Genes: ftw:FTW_0742

5. CDP-4-dehydro-3,6-dideoxy-D-glucose:NAD+ 3-oxydoreductase (rxn02432_c), EC 1.17.1.1
   CDP-4-dehydro-3,6-dideoxy-D-glucose + H2O + NAD <=> CDP-4-dehydro-6-deoxy-D-glucose + NADH + H+  (cytosol)
   Genes: atx:GCD22_00340

6. CDP-4-dehydro-3,6-dideoxy-D-glucose:NADP+ 3-oxydoreductase (rxn02433_c), EC 1.17.1.1
   H2O + NADP + CDP-4-dehydro-3,6-dideoxy-D-glucose <=> NADPH + H+ + CDP-4-dehydro-6-deoxy-D-glucose  (cytosol)
   Genes: atx:GCD22_00340

7. N-Acetylmuramate 6-Phosphate Hydro-Lyase (N-Acetyl-D-Glucosamine 6-Phosphate Forming) (rxn15745_c), EC 4.2.1.126
   2-acetamido-3-O-[(1R)-1-carboxylatoethyl]-2-deoxy-6-O-phosphonato-beta-D-glucopyranose + H2O <=> D-Lactate + N-Acetyl-D-glucosamine 6-phosphate  (cytosol)
   Genes: ftd:AS84_998

8. N-Acetyl-D-glucosamine-6-phosphate amidohydrolase (rxn01484_c), EC 3.5.1.25
   N-Acetyl-D-glucosamine 6-phosphate + H2O <=> Acetate + D-Glucosamine phosphate  (cytosol)
   Genes: ftd:AS84_1364

9. Phosphoglucosamine Mutase (rxn32450_c), EC 5.4.2.10
   D-Glucosamine phosphate <=> D-Glucosamine1-phosphate  (cytosol)
   Genes: ftn:FTN_1632

10. Glucosamine-1-Phosphate N-Acetyltransferase (rxn30020_c), EC 2.3.1.157
   Acetyl-CoA + D-Glucosamine1-phosphate => CoA + H+ + N-Acetyl-D-glucosamine1-phosphate  (cytosol)
   Genes: ftn:FTN_0484

11. Udp-N-Acetylglucosamine Diphosphorylase (rxn30068_c), EC 2.7.7.23
   N-Acetyl-D-glucosamine1-phosphate + UTP <=> PPi + UDP-N-acetylglucosamine  (cytosol)
   Genes: ftn:FTN_0484

12. Udp-N-Acetylglucosamine Hydro-Lyase (Inverting; Udp-2-Acetamido-2,6-Dideoxy-Beta-L-Arabino-Hexos-4-Ulose-Forming) (rxn16543_c), EC 4.2.1.115
   UDP-N-acetylglucosamine => UDP-2-acetamido-2,6-dideoxy-beta-L-arabino-4-hexulose + H2O  (cytosol)
   Genes: osp:Odosp_3025 or gah:GAH_01467

13. Phosphoenolpyruvate:Udp-N-Acetyl-D-Glucosamine 1-Carboxyvinyl-Transferase (rxn00461_c), EC 2.5.1.7
   UDP-N-acetylglucosamine + Phosphoenolpyruvate => UDP-N-acetylglucosamine enolpyruvate + Phosphate  (cytosol)
   Genes: ftn:FTN_0447